One subsystem of Path2Models BMID000000142706, a genome-scale metabolic model of Lactococcus lactis subsp. lactis (strain CV56): 2 reactions and 1 gene.
The model assigns no subsystems; reactions are grouped by the KEGG pathway of their KEGG reaction, so a group may be only a fragment of its pathway. Arrows are two-way because the pipeline did not curate directions.

- 2-oxoglutarate + L-tyrosine zwitterion ⇌ 3-(4-hydroxyphenyl)pyruvate + L-glutamate in the intracellular. L-tyrosine:2-oxoglutarate aminotransferase (EC 2.6.1.1, 2.6.1.5, 2.6.1.57, 2.6.1.9), encoded by CVCAS_1170.
- H(+) + H2O + dioxygen + L-tyrosine zwitterion ⇌ H(+) + NH4(+) + 3-(4-hydroxyphenyl)pyruvate + hydrogen peroxide in the intracellular. L-Tyrosine:oxygen oxidoreductase (deaminating) (EC 1.4.3.2), encoded by CVCAS_1170.

Subsystem: Isoquinoline alkaloid biosynthesis